One subsystem of 1123523.3 (emmamglass/PATHGENN), a genome-scale metabolic model of Staphylococcus aureus subsp. aureus 11819-97: 19 reactions and 24 genes.
The model file names no subsystems; reactions are grouped by the subsystem or pathway that their identifiers have in BiGG, VMH, KEGG or MetaCyc, so a group may be only a fragment of its pathway.
The model names genes by KEGG entries, such as klw:DA718_06690. These are probably homologs, not this organism's own genes.

- Pretyrosine + H+ → L-Phenylalanine + H2O + CO2 in the cytosol. L-Arogenate hydro-lyase (decarboxylating) (EC 4.2.1.51, 4.2.1.91), encoded by klw:DA718_06690 or sau:SA1731 or vow:A9237_17550.
- Shikimate + ATP ⇌ ADP + H+ + 3-phosphoshikimate in the cytosol. ATP:shikimate 3-phosphotransferase (EC 2.7.1.71), encoded by suz:MS7_1555.
- 3-phosphoshikimate + Phosphoenolpyruvate → Phosphate + 5-O--1-Carboxyvinyl-3-phosphoshikimate in the cytosol. 3-Phosphoshikimate 1-Carboxyvinyltransferase (EC 2.5.1.19), encoded by een:BBD30_05545 or suz:MS7_1420.
- 5-O--1-Carboxyvinyl-3-phosphoshikimate → Phosphate + Chorismate in the cytosol. Chorismate Synthase (EC 4.2.3.5), encoded by suz:MS7_1422.
- L-Glutamine + Chorismate → Pyruvate + Anthranilate + L-Glutamate + H+ in the cytosol. ANS (EC 4.1.3.27), encoded by sac:SACOL1403 or sam:MW1255.
- Anthranilate + PRPP → N-5-phosphoribosyl-anthranilate + PPi + H+ in the cytosol. ANPRT (EC 2.4.2.18), encoded by daa:AKL17_1428 or suz:MS7_1326.
- N-5-phosphoribosyl-anthranilate ⇌ 1-(2-carboxyphenylamino)-1-deoxyribulose 5-phosphate in the cytosol. Pra Isomerase (EC 5.3.1.24), encoded by suz:MS7_1328.
- H+ + 1-(2-carboxyphenylamino)-1-deoxyribulose 5-phosphate → H2O + CO2 + Indoleglycerol phosphate in the cytosol. 1-(2-Carboxyphenylamino)-1-deoxy-D-ribulose-5-phosphate (EC 4.1.1.48), encoded by suz:MS7_1327.
- Indoleglycerol phosphate ⇌ indol + Glyceraldehyde3-phosphate in the cytosol. (1S,2R)-1-C-(Indol-3-Yl)Glycerol 3-Phosphate D-Glyceraldehyde-3-Phosphate-Lyase (EC 4.1.2.8, 4.2.1.20), encoded by sam:MW1259 or suz:MS7_1330.
- L-Serine + indol → L-Tryptophan + H2O in the cytosol. L-Serine hydro-lyase (adding indoleglycerol-phosphate) (EC 4.2.1.122, 4.2.1.20), encoded by sam:MW1259 or suz:MS7_1330.
- NH3 + Chorismate → H2O + Pyruvate + H+ + Anthranilate in the cytosol. Chorismate Pyruvate-Lyase (Amino-Accepting; Anthranilate-Forming) (EC 4.1.3.27), encoded by sac:SACOL1403 or sam:MW1255.
- Chorismate → Prephenate in the cytosol. Chorismate Mutase (EC 5.4.99.5), encoded by sau:SA1558 or sax:USA300HOU_1642.
- Prephenate + NAD → CO2 + p-hydroxyphenylpyruvate + NADH in the cytosol. Prephenate Dehydrogenase (EC 1.3.1.12), encoded by sad:SAAV_1345.
- H+ + Prephenate → Phenylpyruvate + H2O + CO2 in the cytosol. Prephenate Dehydratase (EC 4.2.1.51, 4.2.1.91), encoded by klw:DA718_06690 or sau:SA1731 or vow:A9237_17550.
- Oxaloacetate + Pretyrosine ⇌ L-Aspartate + Prephenate in the cytosol. L-arogenate:2-oxoglutarate aminotransferase (EC 2.6.1.57, 2.6.1.78), encoded by mdv:C5Q96_00430.
- H2O + Phosphoenolpyruvate + D-Erythrose4-phosphate → DAHP + Phosphate in the cytosol. Dahpsyn-Rxn.N (EC 2.5.1.54, 4.1.2.15), encoded by sau:SA1558.
- DAHP → Phosphate + 5-Dehydroquinate in the cytosol. 3-Dehydroquinate-Synthase-Rxn.D (EC 4.2.3.4), encoded by sac:SACOL1505.
- 5-Dehydroquinate ⇌ H2O + 3-Dehydroshikimate in the cytosol. 3-DEHYDROQUINATE-DEHYDRATASE-RXN (EC 4.2.1.10), encoded by suz:MS7_0855 or puv:PUV_21100.
- NADP + Shikimate ⇌ 3-Dehydroshikimate + NADPH + H+ in the cytosol. Shikimate 5-Dehydrogenase (EC 1.1.1.25, 1.1.1.282), encoded by sac:SACOL1652 or puv:PUV_21100 or msu:MS0133.

Subsystem: Phenylalanine, tyrosine and tryptophan biosynthesis